Organism: Homo sapiens
Category: Metabolic

Description
A triglyceride (TG, triacylglycerol, TAG, or triacylglyceride) is an ester derived from glycerol and three fatty acids. Triglycerides are the main constituents of body fat in humans and other animals, as well as vegetable fat. They are also present in the blood to enable the bidirectional transference of adipose fat and blood glucose from the liver, and are a major component of human skin oils. (Wikipedia) De novo biosynthesis of triglycerides is also known as the phosphatidic acid pathway, and it is mainly associated with the liver and adipose tissue. All membrane-localized enzymes are coloured dark green in the image. First, dihydroxyacetone phosphate (or glycerone phosphate) from glycolysis is used by the cytosolic enzyme glycerol-3-phosphate dehydrogenase [NAD(+)] to synthesize sn-glycerol 3-phosphate. Second, the mitochondrial outer membrane enzyme glycerol-3-phosphate acyltransferase esterifies an acyl-group to the sn-1 position of sn-glycerol 3-phosphate to form 1-acyl-sn-glycerol 3-phosphate (lysophosphatidic acid or LPA). The next three steps are localized to the endoplasmic reticulum membrane. The enzyme 1-acyl-sn-glycerol-3-phosphate acyltransferase converts LPA into phosphatidic acid (1,2-diacyl-sn-glycerol 3-phosphate) by esterifying an acyl-group to the sn-2 position of the glycerol backbone. Next, magnesium-dependent phosphatidate phosphatase catalyzes the conversion of phosphatidic acid into diacylglycerol. Last, the enzyme diacylglycerol O-acyltransferase synthesizes triacylglycerol from diacylglycerol and a fatty acyl-CoA.

Reactions and transport
1. NADH + Dihydroxyacetone phosphate + Hydrogen Ion => NAD + Glycerol 3-phosphate; catalysed by Glycerol-3-phosphate dehydrogenase [NAD(+)], cytoplasmic (GPD1)
2. Nervonoyl-CoA + Glycerol 3-phosphate => Coenzyme A + LPA(24:1(15Z)/0:0); catalysed by Glycerol-3-phosphate acyltransferase 1, mitochondrial (GPAM)
3. Eicosadienoyl-CoA + LPA(24:1(15Z)/0:0) => Coenzyme A + PA(24:1(15Z)/20:2(11Z,14Z)); catalysed by 1-acyl-sn-glycerol-3-phosphate acyltransferase alpha (AGPAT1)
4. Water + PA(24:1(15Z)/20:2(11Z,14Z)) => DG(24:1(15Z)/20:2(11Z,14Z)/0:0) + Phosphate; catalysed by Phosphatidate phosphatase LPIN1 (LPIN1)
5. DG(24:1(15Z)/20:2(11Z,14Z)/0:0) + Osbondoyl-CoA => Coenzyme A + TG(24:1(15Z)/20:2(11Z,14Z)/22:5(4Z,7Z,10Z,13Z,16Z)); catalysed by Diacylglycerol O-acyltransferase 1 (DGAT1)

Linked pathways
Glycolysis via Dihydroxyacetone phosphate

Proteins
Glycerol-3-phosphate acyltransferase 1, mitochondrial (GPAM, Q9HCL2); Glycerol-3-phosphate dehydrogenase [NAD(+)], cytoplasmic (GPD1, P21695); 1-acyl-sn-glycerol-3-phosphate acyltransferase alpha (AGPAT1, Q99943); Diacylglycerol O-acyltransferase 1 (DGAT1, O75907); Phosphatidate phosphatase LPIN1 (LPIN1, Q14693)

Metabolites
Coenzyme A; DG(24:1(15Z)/20:2(11Z,14Z)/0:0); Dihydroxyacetone phosphate; Eicosadienoyl-CoA; Glycerol 3-phosphate; Hydrogen Ion; LPA(24:1(15Z)/0:0); NAD; NADH; Nervonoyl-CoA; Osbondoyl-CoA; PA(24:1(15Z)/20:2(11Z,14Z)); Phosphate; TG(24:1(15Z)/20:2(11Z,14Z)/22:5(4Z,7Z,10Z,13Z,16Z)); Water

References
PMID 18238778, PMID 21873652, PMID 16214399, PMID 8944226, PMID 24549054, PMID 7772607, PMID 14702039, PMID 17974005

Pathway: De Novo Triacylglycerol Biosynthesis TG(24:1(15Z)/20:2(11Z,14Z)/22:5(4Z,7Z,10Z,13Z,16Z)) (SMP0037106, PW038009)